AGORA2 Streptococcus agalactiae GB00891: Purine synthesis
Organism: Streptococcus agalactiae GB00891
11 reactions and 11 genes.

reaction | equation | compartment | EC | gene rule | PMID
ADSL1r: adenylsuccinate lyase | N6-(1,2-Dicarboxyethyl)-AMP ⇌ AMP + Fumarate | cytosol | 4.3.2.2 | (SAG0347_RS115290 or WP_000625675.1) or (SAG0347_RS115290 or WP_000625675.1) | -
ADSL2r: adenylosuccinate lyase | (S)-2-[5-Amino-1-(5-phospho-D-ribosyl)imidazole-4-carboxamido]succinate ⇌ 5-Amino-1-(5-Phospho-D-ribosyl)imidazole-4-carboxamide + Fumarate | cytosol | 4.3.2.2 | (WP_000625675.1 or SAG0347_RS115290) or (SAG0347_RS115290 or WP_000625675.1) | -
AICART: Phosphoribosylaminoimidazolecarboxamide Formyltransferase | 10-Formyltetrahydrofolate + 5-Amino-1-(5-Phospho-D-ribosyl)imidazole-4-carboxamide ⇌ 5-Formamido-1-(5-phospho-D-ribosyl)imidazole-4-carboxamide + 5,6,7,8-Tetrahydrofolate | cytosol | 2.1.2.3 | 1154938.3.1097_12.peg | -
IMPC: IMP Cyclohydrolase | H2O + IMP ⇌ 5-Formamido-1-(5-phospho-D-ribosyl)imidazole-4-carboxamide | cytosol | 2.1.2.3, 3.5.4.10 | 1154938.3.1097_12.peg | -
GLUPRT: Glutamine Phosphoribosyldiphosphate Amidotransferase | L-glutamine + H2O + 5-Phospho-alpha-D-ribose 1-diphosphate → L-glutamate + Diphosphate + 5-Phospho-beta-D-ribosylamine | cytosol | 2.4.2.14 | 1154938.3.1101.peg | -
PRAGS: phosphoribosylglycinamide synthetase | ATP + Glycine + 5-Phospho-beta-D-ribosylamine → ADP + N1-(5-Phospho-D-ribosyl)glycinamide + H+ + phosphate | cytosol | 6.3.4.13 | 1154938.3.1084.peg | -
GARFTi: phosphoribosylglycinamide formyltransferase, irreversible | 10-Formyltetrahydrofolate + N1-(5-Phospho-D-ribosyl)glycinamide → N2-Formyl-N1-(5-phospho-D-ribosyl)glycinamide + H+ + 5,6,7,8-Tetrahydrofolate | cytosol | 2.1.2.2 | 1154938.3.1099_3.peg | -
PRFGS: Phosphoribosylformylglycinamidine Synthase | ATP + N2-Formyl-N1-(5-phospho-D-ribosyl)glycinamide + L-glutamine + H2O → ADP + 2-(Formamido)-N1-(5-phospho-D-ribosyl)acetamidine + L-glutamate + H+ + phosphate | cytosol | 6.3.5.3 | 1154938.3.1102_5_6.peg or 1154938.3.1102_5_6.peg | -
PRAIS: phosphoribosylaminoimidazole synthase | ATP + 2-(Formamido)-N1-(5-phospho-D-ribosyl)acetamidine → ADP + 5-amino-1-(5-phospho-D-ribosyl)imidazole + 2 H+ + phosphate | cytosol | 6.3.3.1 | 1154938.3.1100_8.peg | -
AIRC4: Phosphoribosylaminoimidazole carboxylase | 5-amino-1-(5-phospho-D-ribosyl)imidazole + ATP + Bicarbonate → 5-amino-1-(5-phospho-D-ribosyl)imidazole-4-carboxylate + ADP + H+ + phosphate | cytosol | 4.1.1.21 | 1154938.3.1082_9.peg or 1154938.3.1083_22.peg | -
PRASCSi: phosphoribosylaminoimidazolesuccinocarboxamide synthase | 5-amino-1-(5-phospho-D-ribosyl)imidazole-4-carboxylate + L-aspartate + ATP → (S)-2-[5-Amino-1-(5-phospho-D-ribosyl)imidazole-4-carboxamido]succinate + ADP + H+ + phosphate | cytosol | 6.3.2.6 | 1154938.3.1103_10.peg | -

Genes: SAG0347_RS115290, WP_000625675.1, 1154938.3.1097_12.peg, 1154938.3.1082_9.peg, 1154938.3.1083_22.peg, 1154938.3.1099_3.peg, 1154938.3.1101.peg, 1154938.3.1084.peg, 1154938.3.1100_8.peg, 1154938.3.1103_10.peg, 1154938.3.1102_5_6.peg